NAD de novo biosynthesis III in an organism or community that the file does not name
Subsystem of filtered-Reactions.tbl (DriesClose/Validation-PaRMMoSaHN), a genome-scale metabolic model of an organism or community that the file does not name. It holds 4 reactions and 4 genes.

1. deamido-NAD+:ammonia ligase (AMP-forming), EC 6.3.5.1
   NH3 + ATP + Deamido-NAD -> PPi + 2 H+ + NAD + AMP  (cytosol)
   Genes: HFBJIN_05665
   KEGG R00189; MetaNetX MNXR101897

2. Deamido-NAD+:L-glutamine amido-ligase (AMP-forming), EC 6.3.5.1
   H2O + ATP + L-Glutamine + Deamido-NAD -> PPi + 2 H+ + NAD + L-Glutamate + AMP  (cytosol)
   Genes: HFBJIN_05665
   KEGG R00257; MetaNetX MNXR97678

3. glycerone phosphate:iminosuccinate alkyltransferase (cyclizing), EC 2.5.1.72
   Iminoaspartate + Glycerone-phosphate -> 2 H2O + Phosphate + Quinolinate  (cytosol)
   Genes: HFBJIN_04420
   KEGG R04292; MetaNetX MNXR103400

4. Nicotinate-nucleotide:pyrophosphate phosphoribosyltransferase (carboxylating), EC 2.4.2.19
   H+ + PRPP + Quinolinate -> PPi + CO2 + Nicotinate ribonucleotide  (cytosol)
   Genes: HFBJIN_04425 or HFBJIN_04430
   KEGG R03348; MetaNetX MNXR101980

Genes: HFBJIN_05665, HFBJIN_04425, HFBJIN_04430, HFBJIN_04420